One subsystem of Oscillatoria-nigro-viridis (paromita98/RECONSTRUCTION-OF-GENOME-SCALE-METABOLIC-MODEL), a genome-scale metabolic model of an organism or community that the file does not name: 9 reactions.

reaction | equation | compartment | EC | gene rule | PMID
S-Adenosyl-L-methionine:catechol O-methyltransferase | S-Adenosyl-L-methionine + Catechol ⇌ H+ + S-Adenosyl-homocysteine + Guaiacol | cytosol | 2.1.1.6 | - | -
S-Adenosyl-L-methionine:catechol O-methyltransferase | S-Adenosyl-L-methionine + Arterenol ⇌ H+ + S-Adenosyl-homocysteine + L-Normetanephrine | cytosol | 2.1.1.6 | - | -
S-Adenosyl-L-methionine:catechol O-methyltransferase | S-Adenosyl-L-methionine + L-Adrenaline ⇌ H+ + S-Adenosyl-homocysteine + L-Metanephrine | cytosol | 2.1.1.6 | - | -
S-Adenosyl-L-methionine:catechol O-methyltransferase | S-Adenosyl-L-methionine + Homoprotocatechuate ⇌ H+ + S-Adenosyl-homocysteine + Homovanillate | cytosol | 2.1.1.6 | - | -
S-Adenosyl-L-methionine:catechol O-methyltransferase | S-Adenosyl-L-methionine + Dopamine ⇌ H+ + S-Adenosyl-homocysteine + 3-Methoxytyramine | cytosol | 2.1.1.6 | - | -
S-adenosyl-L-methionine:2-Hydroxyestrone O-methyltransferase | S-Adenosyl-L-methionine + 2-Hydroxyestrone ⇌ H+ + S-Adenosyl-homocysteine + 2-Methoxyestrone | cytosol | 2.1.1.6 | - | -
rxn03260 | S-Adenosyl-L-methionine + 2-OH-Estradiol ⇌ H+ + S-Adenosyl-homocysteine + 2-Methoxyestradiol-17beta | cytosol | 2.1.1.6 | - | -
S-Adenosyl-L-methionine:catechol O-methyltransferase | S-Adenosyl-L-methionine + 3,4-Dihydroxyphenylethyleneglycol ⇌ H+ + S-Adenosyl-homocysteine + 3-Methoxy-4-hydroxyphenylethyleneglycol | cytosol | 2.1.1.6 | - | -
S-Adenosyl-L-methionine:catechol O-methyltransferase | S-Adenosyl-L-methionine + Dihydroxymandelic acid ⇌ H+ + S-Adenosyl-homocysteine + Vanillylmandelic acid | cytosol | 2.1.1.6 | - | -

Subsystem: 3,5-dimethoxytoluene biosynthesis